B_producta (DriesClose/Validation-PaRMMoSaHN), a genome-scale metabolic model of an organism or community that the file does not name: subsystems with one or two reactions (part 4 of 4)

phosalacine biosynthesis
- 2 H+ + 3-Phosphonopyruvate → CO2 + Phosphonoacetaldehyde in the cytosol. 3-phosphonopyruvate carboxy-lyase (EC 4.1.1.82), no gene assigned.

PWY-8067
- 2 H+ + 3-Phosphonopyruvate → CO2 + Phosphonoacetaldehyde in the cytosol. 3-phosphonopyruvate carboxy-lyase (EC 4.1.1.82), no gene assigned.

mimosine biosynthesis
- O-Acetyl-L-serine + 3,4-Dihydroxypyridine ⇌ 2 H+ + Acetate + 3-(3,4-Dihydroxypyridin-1-yl)-L-alanine in the cytosol. O3-Acetyl-L-serine acetate-lyase (adding 3,4-dihydroxypyridin-1-yl) (EC 2.5.1.52), encoded by OCPOBL_12690 or OCPOBL_17440.

2-aminoethylphosphonate degradation II
- Pyruvate + Ciliatine ⇌ L-Alanine + Phosphonoacetaldehyde in the cytosol. (2-Aminoethyl)phosphonate:pyruvate aminotransferase (EC 2.6.1.37), encoded by OCPOBL_18515.

L-arginine degradation II (AST pathway)
- 2-Oxoglutarate + N2-Succinyl-L-ornithine ⇌ L-Glutamate + N-Succinyl-L-glutamate 5-semialdehyde in the cytosol. N2-succinyl-L-ornithine:2-oxoglutarate 5-aminotransferase (EC 2.6.1.81), encoded by OCPOBL_27425.
- H2O + NAD + N-Succinyl-L-glutamate 5-semialdehyde ⇌ 2 H+ + NADH + N-Succinyl-L-glutamate in the cytosol. N-succinyl-L-glutamate 5-semialdehyde:NAD+ oxidoreductase (EC 1.2.1.71), encoded by OCPOBL_13455.

heparin degradation
- H2O + 3-D-Glucuronosyl-N2,6-disulfo-beta-D-glucosamine → Glucuronate + N2,6-Disulfo-D-glucosamine in the cytosol. 3-D-Glucuronosyl-N2,6-disulfo-beta-D-glucosamine glucuronohydrolase (EC 3.2.1.56), encoded by OCPOBL_15295.
- H2O + 3-D-Glucuronosyl-N2,6-disulfo-beta-D-glucosamine → N2,6-Disulfo-D-glucosamine + beta-D-Glucuronic acid in the cytosol. 3-D-Glucuronosyl-N2,6-disulfo-beta-D-glucosamine glucuronohydrolase (EC 3.2.1.56), encoded by OCPOBL_15295.

heparan sulfate degradation
- H2O + 3-D-Glucuronosyl-N2,6-disulfo-beta-D-glucosamine → Glucuronate + N2,6-Disulfo-D-glucosamine in the cytosol. 3-D-Glucuronosyl-N2,6-disulfo-beta-D-glucosamine glucuronohydrolase (EC 3.2.1.56), encoded by OCPOBL_15295.
- H2O + 3-D-Glucuronosyl-N2,6-disulfo-beta-D-glucosamine → N2,6-Disulfo-D-glucosamine + beta-D-Glucuronic acid in the cytosol. 3-D-Glucuronosyl-N2,6-disulfo-beta-D-glucosamine glucuronohydrolase (EC 3.2.1.56), encoded by OCPOBL_15295.

UDP-N,N'-diacetylbacillosamine biosynthesis
- 2-Oxoglutarate + UDP-2-acetamido-4-amino-2,4,6-trideoxyglucose ⇌ L-Glutamate + UDP-2-acetamido-4-dehydro-2,6-dideoxyglucose in the cytosol. UDP-2-acetamido-4-amino-2,4,6-trideoxyglucose:2-oxoglutarate aminotransferase (EC 2.6.1.34, 2.6.1.91), encoded by OCPOBL_01240.

CMP-diacetamido-8-epilegionaminic acid biosynthesis
- 2-Oxoglutarate + UDP-2-acetamido-4-amino-2,4,6-trideoxyglucose ⇌ L-Glutamate + UDP-2-acetamido-4-dehydro-2,6-dideoxyglucose in the cytosol. UDP-2-acetamido-4-amino-2,4,6-trideoxyglucose:2-oxoglutarate aminotransferase (EC 2.6.1.34, 2.6.1.91), encoded by OCPOBL_01240.

coenzyme B/coenzyme M regeneration I (methanophenazine-dependent)
- H+ + CoM-S-S-CoB + Dihydromethanophenazine → CoM + HTP + Methanophenazine in the cytosol. Coenzyme B:coenzyme M:methanophenazine oxidoreductase (EC 1.8.98.1), encoded by OCPOBL_23125 and OCPOBL_23135.
- 3 H+ [cytosol] + CoM-S-S-CoB [cytosol] + Dihydromethanophenazine [cytosol] ⇌ CoM [cytosol] + HTP [cytosol] + Methanophenazine [cytosol] + 2 H+ [extracellular space]. Coenzyme B:coenzyme M:methanophenazine oxidoreductase (chemiosmosis) (EC 1.8.98.1), encoded by OCPOBL_23125 and OCPOBL_23135.

nylon-6 oligomer degradation
- H2O + NADP + 6-Oxohexanoate ⇌ 2 H+ + NADPH + Adipate in the cytosol. 6-Oxohexanoate:NADP oxidoreductase (EC 1.2.1.4), encoded by OCPOBL_13455.

4-toluenesulfonate degradation I
- NAD + 4-Sulfobenzyl alcohol ⇌ H+ + NADH + 4-Sulfobenzaldehyde in the cytosol. 4-(hydroxymethyl)benzenesulfonate:NAD+ oxidoreductase (EC 1.1.1.257), encoded by OCPOBL_13455.
- H2O + NAD + 4-Sulfobenzaldehyde ⇌ 2 H+ + NADH + 4-Sulfobenzoate in the cytosol. 4-formylbenzenesulfonate:NAD+ oxidoreductase (EC 1.2.1.62), encoded by OCPOBL_03325.

clavulanate biosynthesis
- L-Arginine + Glyceraldehyde3-phosphate → Phosphate + H+ + L-N2-(2-Carboxyethyl)arginine in the cytosol. rxn03762 (EC 2.5.1.66), encoded by OCPOBL_03995 or OCPOBL_27655.

4-aminobenzoate biosynthesis II
- ADC → H+ + Pyruvate + ABEE in the cytosol. 4-amino-4-deoxychorismate pyruvate-lyase (EC 4.1.3.38), encoded by OCPOBL_04580.

toluene degradation to benzoyl-CoA (anaerobic)
- Fumarate + Toluol → Benzylsuccinate in the cytosol. Benzylsuccinate fumarate-lyase (EC 4.1.99.11), encoded by OCPOBL_06600.
- H+ + Benzylsuccinyl-CoA + Electron-transferring flavoprotein → E-Phenylitaconyl-CoA + Reduced electron-transferring flavoprotein in the cytosol. (R)-benzylsuccinyl-CoA:electron transfer flavoprotein oxidoreductase (EC 1.3.8.3), encoded by OCPOBL_18970.

ADP-L-glycero-beta-D-manno-heptose biosynthesis
- Sedoheptulose7-phosphate ⇌ D-Glycero-D-manno-heptose7-phosphate in the cytosol. D-glycero-beta-D-manno-heptose-7-phosphate aldose-ketose-isomerase (EC 5.3.1.28), encoded by OCPOBL_14955.

GDP-D-glycero-alpha-D-manno-heptose biosynthesis
- Sedoheptulose7-phosphate ⇌ D-Glycero-D-manno-heptose7-phosphate in the cytosol. D-glycero-beta-D-manno-heptose-7-phosphate aldose-ketose-isomerase (EC 5.3.1.28), encoded by OCPOBL_14955.

taurine degradation I
- Pyruvate + Taurine ⇌ L-Alanine + Sulfoacetaldehyde in the cytosol. taurine:pyruvate aminotransferase (EC 2.6.1.77), encoded by OCPOBL_27425.

vanillin and vanillate degradation I
- H2O + NAD + Vanillin → 2 H+ + NADH + Vanillate in the cytosol. vanillin:NAD oxidoreductase (EC 1.2.1.67), encoded by OCPOBL_13455.
- H2O + NAD + Protocatechualdehyde ⇌ H+ + NADH + Protocatechuate in the cytosol. Vanillin: NAD oxidoreductase (34dhbald) (EC 1.2.1.67), encoded by OCPOBL_13455.

vanillin and vanillate degradation II
- H2O + NAD + Vanillin → 2 H+ + NADH + Vanillate in the cytosol. vanillin:NAD oxidoreductase (EC 1.2.1.67), encoded by OCPOBL_13455.
- H2O + NAD + Protocatechualdehyde ⇌ H+ + NADH + Protocatechuate in the cytosol. Vanillin: NAD oxidoreductase (34dhbald) (EC 1.2.1.67), encoded by OCPOBL_13455.

mycothiol oxidation
- NAD + 2 Mycothiol ⇌ H+ + NADH + Mycothione in the cytosol. mycothiol:NAD+ oxidoreductase (EC 1.8.1.15), encoded by OCPOBL_27255.
- NADP + 2 Mycothiol ⇌ H+ + NADPH + Mycothione in the cytosol. mycothiol:NADP+ oxidoreductase (EC 1.8.1.15), encoded by OCPOBL_27255.

coenzyme M biosynthesis I
- NAD + (2R)-3-Sulfolactate ⇌ H+ + NADH + 3-Sulfopyruvate in the cytosol. (R)-2-hydroxyacid:NAD+ oxidoreductase (EC 1.1.1.337), encoded by OCPOBL_11425.
- H+ + 3-Sulfopyruvate → CO2 + Sulfoacetaldehyde in the cytosol. sulfopyruvate carboxy-lyase (EC 4.1.1.79), encoded by OCPOBL_03995 or OCPOBL_27655.

(4S)-carvone biosynthesis
- NAD + (+)-trans-Carveol ⇌ H+ + NADH + Carvol in the cytosol. (+)-trans-carveol: NAD+ oxidoreductase (EC 1.1.1.275), encoded by OCPOBL_03325.

adenosylcobinamideGDP salvage from cobinamide II
- ATP + Adenosylcobyric acid + (R)-1-Aminopropan-2-yl phosphate → Phosphate + H+ + ADP + Adenosyl cobinamide phosphate in the cytosol. adenosylcobyric acid:(R)-1-aminopropan-2-yl phosphate ligase (EC 6.3.1.10), encoded by OCPOBL_05685.
- ATP + 1-Aminopropan-2-ol + Adenosylcobyric acid → Phosphate + H+ + ADP + Adenosyl cobinamide in the cytosol. adenosylcobyric acid:(R)-1-aminopropan-2-ol ligase (ADP-forming) (EC 6.3.1.10), encoded by OCPOBL_05685.

aminopropanol phosphate biosynthesis I
- H+ + L-Threonine phosphate → CO2 + (R)-1-Aminopropan-2-yl phosphate in the cytosol. L-threonine-O-3-phosphate carboxy-lyase (EC 4.1.1.81), encoded by OCPOBL_05690 or OCPOBL_25730.

(-)-medicarpin biosynthesis
- H+ + NADPH + 2'-Hydroformononetin ⇌ NADP + Vestitone in the cytosol. vestitone:NADP+ oxidoreductase (EC 1.3.1.45), encoded by OCPOBL_17515.
- H+ + NADPH + Dehydroferreirin ⇌ NADP + Ferreirin in the cytosol. ferreirin:NADP+ oxidoreductase (EC 1.3.1.45), encoded by OCPOBL_17515.

(-)-maackiain biosynthesis
- H+ + NADPH + 2'-Hydroformononetin ⇌ NADP + Vestitone in the cytosol. vestitone:NADP+ oxidoreductase (EC 1.3.1.45), encoded by OCPOBL_17515.
- H+ + NADPH + Dehydroferreirin ⇌ NADP + Ferreirin in the cytosol. ferreirin:NADP+ oxidoreductase (EC 1.3.1.45), encoded by OCPOBL_17515.

pyoverdine I biosynthesis
- L-Glutamate + L-Aspartate4-semialdehyde ⇌ 2-Oxoglutarate + L-2,4-Diaminobutyrate in the cytosol. L-2,4-diaminobutyrate:2-oxoglutarate 4-aminotransferase (EC 2.6.1.76), encoded by OCPOBL_27425.

rhizobactin 1021 biosynthesis
- L-Glutamate + L-Aspartate4-semialdehyde ⇌ 2-Oxoglutarate + L-2,4-Diaminobutyrate in the cytosol. L-2,4-diaminobutyrate:2-oxoglutarate 4-aminotransferase (EC 2.6.1.76), encoded by OCPOBL_27425.

ectoine degradation
- L-Glutamate + L-Aspartate4-semialdehyde ⇌ 2-Oxoglutarate + L-2,4-Diaminobutyrate in the cytosol. L-2,4-diaminobutyrate:2-oxoglutarate 4-aminotransferase (EC 2.6.1.76), encoded by OCPOBL_27425.

baumannoferrin biosynthesis
- L-Glutamate + L-Aspartate4-semialdehyde ⇌ 2-Oxoglutarate + L-2,4-Diaminobutyrate in the cytosol. L-2,4-diaminobutyrate:2-oxoglutarate 4-aminotransferase (EC 2.6.1.76), encoded by OCPOBL_27425.

sulfoacetaldehyde degradation II
- H2O + NAD + Sulfoacetaldehyde ⇌ 2 H+ + NADH + Sulfoacetate in the cytosol. sulfoacetaldehyde:NAD+ oxidoreductase (EC 1.2.1.73), encoded by OCPOBL_13455.

formaldehyde oxidation II (glutathione-dependent)
- NAD + S-(Hydroxymethyl)glutathione → H+ + NADH + S-Formylglutathione in the cytosol. S-(hydroxymethyl)glutathione dehydrogenase (EC 1.1.1.284), encoded by OCPOBL_24200.
- NADP + S-(Hydroxymethyl)glutathione → H+ + NADPH + S-Formylglutathione in the cytosol. S-(hydroxymethyl)glutathione:NADP+ oxidoreductase (EC 1.1.1.284), encoded by OCPOBL_24200.

protein S-nitrosylation and denitrosylation
- NAD + S-(Hydroxymethyl)glutathione → H+ + NADH + S-Formylglutathione in the cytosol. S-(hydroxymethyl)glutathione dehydrogenase (EC 1.1.1.284), encoded by OCPOBL_24200.
- NADP + S-(Hydroxymethyl)glutathione → H+ + NADPH + S-Formylglutathione in the cytosol. S-(hydroxymethyl)glutathione:NADP+ oxidoreductase (EC 1.1.1.284), encoded by OCPOBL_24200.

putrescine degradation II
- ATP + L-Glutamate + Putrescine → Phosphate + H+ + ADP + gamma-L-Glutamylputrescine in the cytosol. glutamate putrescine ligase (EC 6.3.1.11), encoded by OCPOBL_18755.

pyridoxal 5'-phosphate biosynthesis II
- L-Glutamine + Glyceraldehyde3-phosphate + D-Ribulose5-phosphate → 3 H2O + Phosphate + H+ + L-Glutamate + Pyridoxal phosphate in the cytosol. Pyridoxal 5-phosphate synthase (EC 4.3.3.6), encoded by OCPOBL_15645 and OCPOBL_15650.

candicidin biosynthesis
- Acetyl-CoA + carboxybiotin → Malonyl-CoA + BIOT in the cytosol. Acetyl-CoA carbon-dioxide ligase (EC 2.1.3.15), encoded by OCPOBL_03350.
- Acetyl-CoA + Carboxybiotin-carboxyl-carrier protein → Malonyl-CoA + Holo-[carboxylase] in the cytosol. Acetyl-CoA:carbon-dioxide ligase (ADP-forming) (EC 2.1.3.15), encoded by OCPOBL_03350.

mycobactin biosynthesis
- Malonyl-CoA + ACP → CoA + Malonyl-acyl-carrierprotein- in the cytosol. Malonyl-CoA:[acyl-carrier-protein] S-malonyltransferase (EC 2.3.1.39), encoded by OCPOBL_03320 or OCPOBL_08960 or OCPOBL_15085 or OCPOBL_27065.

fatty acid biosynthesis (plant mitochondria)
- Malonyl-CoA + ACP → CoA + Malonyl-acyl-carrierprotein- in the cytosol. Malonyl-CoA:[acyl-carrier-protein] S-malonyltransferase (EC 2.3.1.39), encoded by OCPOBL_03320 or OCPOBL_08960 or OCPOBL_15085 or OCPOBL_27065.

mupirocin biosynthesis
- Malonyl-CoA + ACP → CoA + Malonyl-acyl-carrierprotein- in the cytosol. Malonyl-CoA:[acyl-carrier-protein] S-malonyltransferase (EC 2.3.1.39), encoded by OCPOBL_03320 or OCPOBL_08960 or OCPOBL_15085 or OCPOBL_27065.

bryostatin biosynthesis
- Malonyl-CoA + ACP → CoA + Malonyl-acyl-carrierprotein- in the cytosol. Malonyl-CoA:[acyl-carrier-protein] S-malonyltransferase (EC 2.3.1.39), encoded by OCPOBL_03320 or OCPOBL_08960 or OCPOBL_15085 or OCPOBL_27065.

pederin biosynthesis
- Malonyl-CoA + ACP → CoA + Malonyl-acyl-carrierprotein- in the cytosol. Malonyl-CoA:[acyl-carrier-protein] S-malonyltransferase (EC 2.3.1.39), encoded by OCPOBL_03320 or OCPOBL_08960 or OCPOBL_15085 or OCPOBL_27065.

PWY-8438
- Malonyl-CoA + ACP → CoA + Malonyl-acyl-carrierprotein- in the cytosol. Malonyl-CoA:[acyl-carrier-protein] S-malonyltransferase (EC 2.3.1.39), encoded by OCPOBL_03320 or OCPOBL_08960 or OCPOBL_15085 or OCPOBL_27065.

L-glutamate biosynthesis V
- 2 H+ + 2-Oxoglutarate + L-Glutamine + 2 Reducedferredoxin → 2 L-Glutamate + 2 Oxidizedferredoxin in the cytosol. L-Glutamate:ferredoxin oxidoreductase (transaminating) (EC 1.4.7.1), encoded by OCPOBL_18780.

hydrogen oxidation II (aerobic, NAD)
- NAD + H2 ⇌ H+ + NADH in the cytosol. Hydrogen:NAD+ oxidoreductase (EC 1.12.1.2), encoded by OCPOBL_04045 or OCPOBL_04300.

hydrogen production II
- NAD + H2 ⇌ H+ + NADH in the cytosol. Hydrogen:NAD+ oxidoreductase (EC 1.12.1.2), encoded by OCPOBL_04045 or OCPOBL_04300.

PYR-ACCOA-FROX
- H+ + CO2 + Acetyl-CoA + 2 Reducedferredoxin ⇌ Pyruvate + CoA + 2 Oxidizedferredoxin in the cytosol. pyruvate ferredoxin oxidoreductase (EC 1.2.7.1, 1.2.7.2), encoded by OCPOBL_25175.

2-oxobutanoate degradation II
- CoA + 2-Oxobutyrate + 2 Oxidizedferredoxin → H+ + CO2 + Propionyl-CoA + 2 Reducedferredoxin in the cytosol. 2-oxobutanoate:ferredoxin 2-oxidoreductase (CoA-propionylating) (EC 1.2.7.1, 1.2.7.2), encoded by (OCPOBL_00450 or OCPOBL_19105 or OCPOBL_25175 or OCPOBL_28265) and (OCPOBL_00455 or OCPOBL_19100) and (OCPOBL_03960 or OCPOBL_11025 or OCPOBL_18810 or OCPOBL_26950) and OCPOBL_28275.

FD-NADH-OXIDO
- H+ + NAD + 2 Reduced rubredoxin ⇌ NADH + 2 Oxidized rubredoxin in the cytosol. Rubredoxin:NAD+ oxidoreductase (EC 1.18.1.3), encoded by OCPOBL_24070.
- H+ + NAD + 2 Reducedferredoxin → NADH + 2 Oxidizedferredoxin in the cytosol. Ferredoxin:NAD oxidoreductase (EC 1.18.1.3), encoded by OCPOBL_24070.

NADH to cytochrome bd oxidase electron transfer I
- H+ + NADH + Q → NAD + QH2 in the cytosol. NADH:ubiquinone oxidoreductase (EC 1.6.5.9), encoded by (OCPOBL_04045 or OCPOBL_04300) and OCPOBL_06230.

NADH to cytochrome bo oxidase electron transfer I
- H+ + NADH + Q → NAD + QH2 in the cytosol. NADH:ubiquinone oxidoreductase (EC 1.6.5.9), encoded by (OCPOBL_04045 or OCPOBL_04300) and OCPOBL_06230.

NADH to cytochrome bo oxidase electron transfer II
- H+ + NADH + Q → NAD + QH2 in the cytosol. NADH:ubiquinone oxidoreductase (EC 1.6.5.9), encoded by (OCPOBL_04045 or OCPOBL_04300) and OCPOBL_06230.
- H+ + NADH + Ubiquinone-8 → NAD + Ubiquinol-8 in the cytosol. DPNH-coenzyme Q reductase (EC 1.6.5.9), encoded by (OCPOBL_04045 or OCPOBL_04300) and OCPOBL_06230.

NADH to cytochrome bd oxidase electron transfer II
- H+ + NADH + Q → NAD + QH2 in the cytosol. NADH:ubiquinone oxidoreductase (EC 1.6.5.9), encoded by (OCPOBL_04045 or OCPOBL_04300) and OCPOBL_06230.
- H+ + NADH + Ubiquinone-8 → NAD + Ubiquinol-8 in the cytosol. DPNH-coenzyme Q reductase (EC 1.6.5.9), encoded by (OCPOBL_04045 or OCPOBL_04300) and OCPOBL_06230.

nitrate reduction VIIIb (dissimilatory)
- H+ + NADH + Q → NAD + QH2 in the cytosol. NADH:ubiquinone oxidoreductase (EC 1.6.5.9), encoded by (OCPOBL_04045 or OCPOBL_04300) and OCPOBL_06230.
- H+ + NADH + Ubiquinone-8 → NAD + Ubiquinol-8 in the cytosol. DPNH-coenzyme Q reductase (EC 1.6.5.9), encoded by (OCPOBL_04045 or OCPOBL_04300) and OCPOBL_06230.

Fe(II) oxidation
- H+ + NADH + Q → NAD + QH2 in the cytosol. NADH:ubiquinone oxidoreductase (EC 1.6.5.9), encoded by (OCPOBL_04045 or OCPOBL_04300) and OCPOBL_06230.

menaquinol-4 biosynthesis II
- H+ + NADH + Q → NAD + QH2 in the cytosol. NADH:ubiquinone oxidoreductase (EC 1.6.5.9), encoded by (OCPOBL_04045 or OCPOBL_04300) and OCPOBL_06230.
- H+ + NADH + Ubiquinone-8 → NAD + Ubiquinol-8 in the cytosol. DPNH-coenzyme Q reductase (EC 1.6.5.9), encoded by (OCPOBL_04045 or OCPOBL_04300) and OCPOBL_06230.

starch degradation IV
- H2O + Cyclomaltodextrin ⇌ Maltodextrin in the cytosol. Cyclomaltodextrin dextrin-hydrolase (decyclizing) (EC 3.2.1.54, 3.2.1.12, 3.2.1.13), encoded by OCPOBL_27615.

mucin core 3 and core 4 O-glycosylation
- UDP-N-acetylglucosamine + N-Acetyl-D-galactosaminyl-R ⇌ UDP + N-Acetyl-beta-D-glucosaminyl-1,3-N-acetyl-D-galactosaminyl-R in the cytosol. UDP-N-acetyl-D-glucosamine:O-glycosyl-glycoprotein (N-acetyl-D-glucosamine to N-acetyl-D-galactosaminyl-R) beta-1,3-N-acetyl-D-glucosaminyltransferase (EC 2.4.1.147), encoded by OCPOBL_14310.

diphthamide biosynthesis I (archaea)
- NH3 + ATP + Diphthine → Phosphate + H+ + ADP + Diphthamide in the cytosol. Diphthine:ammonia ligase (ADP-forming) (EC 6.3.1.14, 6.3.2.22), encoded by OCPOBL_08300.

diphthamide biosynthesis II (eukaryotes)
- NH3 + ATP + Diphthine → Phosphate + H+ + ADP + Diphthamide in the cytosol. Diphthine:ammonia ligase (ADP-forming) (EC 6.3.1.14, 6.3.2.22), encoded by OCPOBL_08300.

queuosine biosynthesis
- Base Q + tRNA guanine ⇌ H+ + Guanine + tRNA queuine in the cytosol. tRNA-guanine:queuine tRNA-ribosyltransferase (EC 2.4.2.29), encoded by OCPOBL_03935.

queuosine biosynthesis III (queuosine salvage)
- Base Q + tRNA guanine ⇌ H+ + Guanine + tRNA queuine in the cytosol. tRNA-guanine:queuine tRNA-ribosyltransferase (EC 2.4.2.29), encoded by OCPOBL_03935.

L-cysteine biosynthesis II (tRNA-dependent)
- H2O + N-Substituted aminoacyl-tRNA ⇌ H+ + tRNA + N-Substituted amino acid in the cytosol. Aminoacyl-tRNA aminoacylhydrolase (EC 3.1.1.29), encoded by OCPOBL_17805.

cholesterol biosynthesis (plants, early side-chain reductase)
- 3 H+ + 3 O2 + 3 NADPH + Methostenol → 4 H2O + CO2 + 3 NADP + Lathosterol in the cytosol. rxn06655 (EC 1.1.1.170), encoded by OCPOBL_06040.

sterol biosynthesis (methylotrophs)
- 3 H+ + 3 O2 + 3 NADPH + Methostenol → 4 H2O + CO2 + 3 NADP + Lathosterol in the cytosol. rxn06655 (EC 1.1.1.170), encoded by OCPOBL_06040.

cholesterol biosynthesis (algae, late side-chain reductase)
- 3 H+ + 3 O2 + 3 NADPH + Methostenol → 4 H2O + CO2 + 3 NADP + Lathosterol in the cytosol. rxn06655 (EC 1.1.1.170), encoded by OCPOBL_06040.

galactolipid biosynthesis I
- UDP-galactose + MGDG ⇌ UDP + DGDG in the cytosol. rxn06700 (EC 2.4.1.241), encoded by OCPOBL_04270.

galactolipid biosynthesis II
- UDP-galactose + MGDG ⇌ UDP + DGDG in the cytosol. rxn06700 (EC 2.4.1.241), encoded by OCPOBL_04270.

gala-series glycosphingolipids biosynthesis
- UDP-galactose + MGDG ⇌ UDP + DGDG in the cytosol. rxn06700 (EC 2.4.1.241), encoded by OCPOBL_04270.

phospholipid remodeling (phosphatidylcholine, yeast)
- 1,2-Diacyl-sn-glycerol + Phospholipid ⇌ Triglyceride + Lysophospholipid in the cytosol. Phospholipid:1,2-diacyl-sn-glycerol O-acyltransferase (EC 2.3.1.158), encoded by OCPOBL_09765.

diacylglycerol and triacylglycerol biosynthesis
- 1,2-Diacyl-sn-glycerol + Phospholipid ⇌ Triglyceride + Lysophospholipid in the cytosol. Phospholipid:1,2-diacyl-sn-glycerol O-acyltransferase (EC 2.3.1.158), encoded by OCPOBL_09765.

hydrogen production VI
- H+ + Acetyl-CoA + H4MPT → CoA + CO + 5-Methyl-H4MPT in the cytosol. carbon monoxide dehydrogenase/acetyl-CoA synthase (CODH/ACS) (EC 2.3.1.169), encoded by OCPOBL_05540 or OCPOBL_06090 or OCPOBL_06965 or OCPOBL_05550. Closed in the default model.
- H2O + 2 Oxidizedferredoxin + CO ⇌ 3 H+ + CO2 + 2 Reducedferredoxin in the cytosol. carbon-monoxide,water:ferredoxin oxidoreductase (EC 1.2.7.4), encoded by OCPOBL_05540 or OCPOBL_06090 or OCPOBL_06965.

lovastatin biosynthesis
- 18 H+ + 11 NADPH + S-Adenosyl-L-methionine + Acetyl-CoA + 8 Malonyl-CoA → 6 H2O + 8 CO2 + 11 NADP + S-Adenosyl-homocysteine + 9 CoA + Dihydromonacolin L in the cytosol. acyl-CoA:malonyl-CoA C-acyltransferase (decarboxylating, oxoacyl- and enoyl-reducing, thioester-hydrolysing) (EC 2.3.1.161), encoded by OCPOBL_06040.

polymyxin resistance
- L-Glutamate + UDP-L-Ara4O ⇌ 2-Oxoglutarate + UDP-L-Ara4N in the cytosol. rxn07474 (EC 2.6.1.92, 2.6.1.87), encoded by OCPOBL_00940 or OCPOBL_01780.

L-ascorbate biosynthesis I (L-galactose pathway)
- NAD + L-Galactose ⇌ H+ + NADH + L-Galactono-1,4-lactone in the cytosol. L-galactose:NAD+ 1-oxidoreductase (EC 1.1.1.316), encoded by OCPOBL_02700.

glycogen biosynthesis II (from UDP-D-Glucose)
- branching glycogen → Glycogen in the cytosol. 1,4-alpha-glucan branching enzyme (glycogen -> bglycogen) (EC 2.4.1.18), encoded by OCPOBL_04075 or OCPOBL_17910.
- Amylose ⇌ Glycogen in the cytosol. 1,4-alpha-glucan branching enzyme (EC 2.4.1.18), encoded by OCPOBL_04075 or OCPOBL_17910.

2-O-alpha-mannosyl-D-glycerate degradation
- ATP + Glycerate → H+ + ADP + 2-Phospho-D-glycerate in the cytosol. ATP:(R)-glycerate 2-phosphotransferase (EC 2.7.1.31), encoded by OCPOBL_26865.

glycolate and glyoxylate degradation II
- Glycolate + Ubiquinone-8 → Glyoxalate + Ubiquinol-8 in the cytosol. Glycolate oxidase (EC 1.1.99.14), no gene assigned.
- H+ + FAD + Glycolate → Glyoxalate + FADH2 in the cytosol. Glycolate:(FAD) 2-oxidoreductase (EC 1.1.99.14), no gene assigned.

glycolate and glyoxylate degradation III
- Glycolate + Ubiquinone-8 → Glyoxalate + Ubiquinol-8 in the cytosol. Glycolate oxidase (EC 1.1.99.14), no gene assigned.
- H+ + FAD + Glycolate → Glyoxalate + FADH2 in the cytosol. Glycolate:(FAD) 2-oxidoreductase (EC 1.1.99.14), no gene assigned.

malonate degradation I (biotin-independent)
- H+ + Malonyl-acyl-carrierprotein- → CO2 + Acetyl-ACP in the cytosol. malonyl-[acyl-carrier-protein] carboxy-lyase (EC 4.1.1.87), encoded by OCPOBL_03330 or OCPOBL_08950.

pyruvate to cytochrome bo oxidase electron transfer
- H2O + Pyruvate + Ubiquinone-8 → CO2 + Acetate + Ubiquinol-8 in the cytosol. pyruvic (cytochrome b1) dehydrogenase (EC 1.2.5.1, 1.2.2.2), encoded by OCPOBL_03995 or OCPOBL_27655.

pyruvate to cytochrome bd oxidase electron transfer
- H2O + Pyruvate + Ubiquinone-8 → CO2 + Acetate + Ubiquinol-8 in the cytosol. pyruvic (cytochrome b1) dehydrogenase (EC 1.2.5.1, 1.2.2.2), encoded by OCPOBL_03995 or OCPOBL_27655.

malonate decarboxylase activation
- ATP + Dephospho-CoA ⇌ Adenine + 2'-(5''-triphosphoribosyl)-3'-dephospho-CoA in the cytosol. ATP:3'-dephospho-CoA 5-triphosphoribosyltransferase (EC 2.4.2.52, 2.7.8.25), encoded by OCPOBL_11575.

acetoin degradation
- NAD + CoA + ACTN → H+ + NADH + Acetyl-CoA + Acetaldehyde in the cytosol. acetyl-CoA:acetoin O-acetyltransferase (EC 2.3.1.190), encoded by OCPOBL_27255.

methanogenesis from methylamine
- CoM + (CH3)3N → (CH3)2NH + Methyl CoM in the cytosol. Trimethylamine methyltransferase (EC 2.1.1.250), encoded by OCPOBL_00425 or OCPOBL_01025.

methanogenesis from dimethylamine
- CoM + (CH3)3N → (CH3)2NH + Methyl CoM in the cytosol. Trimethylamine methyltransferase (EC 2.1.1.250), encoded by OCPOBL_00425 or OCPOBL_01025.

methanogenesis from trimethylamine
- CoM + (CH3)3N → (CH3)2NH + Methyl CoM in the cytosol. Trimethylamine methyltransferase (EC 2.1.1.250), encoded by OCPOBL_00425 or OCPOBL_01025.

L-malate degradation I
- H+ + L-Malate → CO2 + L-Lactate in the cytosol. malolactic enzyme (EC 4.1.1.101), encoded by OCPOBL_17460 or OCPOBL_24755.

proline to cytochrome bo oxidase electron transfer
- L-Proline + Ubiquinone-8 → H+ + 1-Pyrroline-5-carboxylate + Ubiquinol-8 in the cytosol. proline oxidase (EC 1.5.1.2), encoded by OCPOBL_12230.

(5R)-carbapenem carboxylate biosynthesis
- L-Proline + Ubiquinone-8 → H+ + 1-Pyrroline-5-carboxylate + Ubiquinol-8 in the cytosol. proline oxidase (EC 1.5.1.2), encoded by OCPOBL_12230.

4-toluenecarboxylate degradation
- H+ + O2 + NADH + phenazine-1-carboxylic acid ⇌ H2O + CO2 + NAD + 1-hydroxyphenazine in the cytosol. 1-hydroxyphenazine synthase (EC 2.8.3.10), encoded by (OCPOBL_11345 and OCPOBL_11350) or OCPOBL_03325 or OCPOBL_18970.

L-carnitine degradation I
- H+ + O2 + NADH + phenazine-1-carboxylic acid ⇌ H2O + CO2 + NAD + 1-hydroxyphenazine in the cytosol. 1-hydroxyphenazine synthase (EC 2.8.3.10), encoded by (OCPOBL_11345 and OCPOBL_11350) or OCPOBL_03325 or OCPOBL_18970.

L-homomethionine biosynthesis
- L-Methionine + 2-Oxo acid ⇌ H+ + 4-methylthio 2-oxobutyrate + L-Amino acid in the cytosol. L-methionine:2-oxo-acid aminotransferase (EC 2.6.1.88), encoded by OCPOBL_04985.

dimethylsulfoniopropanoate biosynthesis III (algae and phytoplankton)
- L-Methionine + 2-Oxo acid ⇌ H+ + 4-methylthio 2-oxobutyrate + L-Amino acid in the cytosol. L-methionine:2-oxo-acid aminotransferase (EC 2.6.1.88), encoded by OCPOBL_04985.

ethylene biosynthesis III (microbes)
- L-Methionine + 2-Oxo acid ⇌ H+ + 4-methylthio 2-oxobutyrate + L-Amino acid in the cytosol. L-methionine:2-oxo-acid aminotransferase (EC 2.6.1.88), encoded by OCPOBL_04985.

conversion of succinate to propanoate
- H+ + L-methylmalonyl-CoA → CO2 + Propionyl-CoA in the cytosol. methylmalonyl-CoA carboxy-lyase (EC 4.1.1.9), encoded by (OCPOBL_03330 or OCPOBL_06145) and OCPOBL_06160.

CDP-archaeol biosynthesis
- NAD + DL-Glyceryl 1-phosphate ⇌ 2 H+ + NADH + Glycerone-phosphate in the cytosol. sn-Glycerol-1-phosphate:NAD 2-oxidoreductase (EC 1.1.1.261), encoded by OCPOBL_07125.
- NADP + DL-Glyceryl 1-phosphate ⇌ 2 H+ + NADPH + Glycerone-phosphate in the cytosol. sn-Glycerol-1-phosphate:NADP 2-oxidoreductase (EC 1.1.1.261), encoded by OCPOBL_07125.

C25,25 CDP-archaeol biosynthesis
- NAD + DL-Glyceryl 1-phosphate ⇌ 2 H+ + NADH + Glycerone-phosphate in the cytosol. sn-Glycerol-1-phosphate:NAD 2-oxidoreductase (EC 1.1.1.261), encoded by OCPOBL_07125.
- NADP + DL-Glyceryl 1-phosphate ⇌ 2 H+ + NADPH + Glycerone-phosphate in the cytosol. sn-Glycerol-1-phosphate:NADP 2-oxidoreductase (EC 1.1.1.261), encoded by OCPOBL_07125.

uracil degradation III
- H+ + NADPH + 3-Oxopropanoate → NADP + Hydracrylic acid in the cytosol. 3-hydroxypropionate:NADP+ oxidoreductase (EC 1.1.1.298), encoded by OCPOBL_06500 or OCPOBL_14770.

PWY-8120
- H+ + NADPH + 3-Oxopropanoate → NADP + Hydracrylic acid in the cytosol. 3-hydroxypropionate:NADP+ oxidoreductase (EC 1.1.1.298), encoded by OCPOBL_06500 or OCPOBL_14770.

hydrogen production I
- 3 H+ + NADH + 2 Reducedferredoxin → NAD + 2 Oxidizedferredoxin + 2 H2 in the cytosol. electron bifurcating hydrogenase (NAD, ferredoxin) (EC 1.12.1.4), encoded by OCPOBL_04040 and (OCPOBL_04045 or OCPOBL_04300).

tRNA splicing I
- H2O + ADP ribose 1''-phosphate → Phosphate + ADPribose in the cytosol. ADP-ribose 1''-phosphate phosphohydrolase (EC 3.1.3.84), no gene assigned.

iso-bile acids biosynthesis II
- NADP + Lithocholate ⇌ H+ + NADPH + 3-Oxo-5beta-cholanate in the cytosol. lithocholate dehydrogenase (EC 1.1.1.392), encoded by OCPOBL_03325 or OCPOBL_15240.
- NADP + Deoxycholate ⇌ H+ + NADPH + (5beta,12alpha)-12-hydroxy-3-oxocholan-24-oate in the cytosol. 3alpha-hydroxycholanate dehydrogenase (NADP+) utilizing DCA (EC 1.1.1.392), encoded by OCPOBL_03325 or OCPOBL_15240.

daidzin and daidzein degradation
- 2 (3R,4S)-tetrahydrodaidzein → H2O + Equol + (S)-4',7-dihydroxyisoflavanone in the cytosol. tetrahydrodaidzein reductase, encoded by OCPOBL_18900.

L-alanine biosynthesis III
- L-Cysteine + a [ThiI sulfur-carrier protein]-L-cysteine → L-Alanine + a ThiI persulfide in the cytosol. RXN-9787 (EC 2.8.1.7), encoded by OCPOBL_03725 or OCPOBL_25385 or OCPOBL_27840.
- 2 Reducedferredoxin + a ThiI persulfide + Adenylated-ThiS-Proteins → AMP + 2 Oxidizedferredoxin + a [ThiI sulfur-carrier protein]-L-cysteine + C-terminal Gly-NH-CH(2)-C(O)SH residue in the cytosol. RXN-9788 (EC 2.8.1.7), encoded by OCPOBL_03725 or OCPOBL_25385 or OCPOBL_27840.

molybdopterin biosynthesis
- L-Cysteine + a [ThiI sulfur-carrier protein]-L-cysteine → L-Alanine + a ThiI persulfide in the cytosol. RXN-9787 (EC 2.8.1.7), encoded by OCPOBL_03725 or OCPOBL_25385 or OCPOBL_27840.
- 2 Reducedferredoxin + a ThiI persulfide + Adenylated-ThiS-Proteins → AMP + 2 Oxidizedferredoxin + a [ThiI sulfur-carrier protein]-L-cysteine + C-terminal Gly-NH-CH(2)-C(O)SH residue in the cytosol. RXN-9788 (EC 2.8.1.7), encoded by OCPOBL_03725 or OCPOBL_25385 or OCPOBL_27840.

[2Fe-2S] iron-sulfur cluster biosynthesis
- L-Cysteine + a [ThiI sulfur-carrier protein]-L-cysteine → L-Alanine + a ThiI persulfide in the cytosol. RXN-9787 (EC 2.8.1.7), encoded by OCPOBL_03725 or OCPOBL_25385 or OCPOBL_27840.
- 2 Reducedferredoxin + a ThiI persulfide + Adenylated-ThiS-Proteins → AMP + 2 Oxidizedferredoxin + a [ThiI sulfur-carrier protein]-L-cysteine + C-terminal Gly-NH-CH(2)-C(O)SH residue in the cytosol. RXN-9788 (EC 2.8.1.7), encoded by OCPOBL_03725 or OCPOBL_25385 or OCPOBL_27840.

tRNA-uridine 2-thiolation and selenation (bacteria)
- L-Cysteine + a [ThiI sulfur-carrier protein]-L-cysteine → L-Alanine + a ThiI persulfide in the cytosol. RXN-9787 (EC 2.8.1.7), encoded by OCPOBL_03725 or OCPOBL_25385 or OCPOBL_27840.
- 2 Reducedferredoxin + a ThiI persulfide + Adenylated-ThiS-Proteins → AMP + 2 Oxidizedferredoxin + a [ThiI sulfur-carrier protein]-L-cysteine + C-terminal Gly-NH-CH(2)-C(O)SH residue in the cytosol. RXN-9788 (EC 2.8.1.7), encoded by OCPOBL_03725 or OCPOBL_25385 or OCPOBL_27840.

bis(guanylyl molybdopterin) cofactor sulfurylation
- L-Cysteine + a [ThiI sulfur-carrier protein]-L-cysteine → L-Alanine + a ThiI persulfide in the cytosol. RXN-9787 (EC 2.8.1.7), encoded by OCPOBL_03725 or OCPOBL_25385 or OCPOBL_27840.
- 2 Reducedferredoxin + a ThiI persulfide + Adenylated-ThiS-Proteins → AMP + 2 Oxidizedferredoxin + a [ThiI sulfur-carrier protein]-L-cysteine + C-terminal Gly-NH-CH(2)-C(O)SH residue in the cytosol. RXN-9788 (EC 2.8.1.7), encoded by OCPOBL_03725 or OCPOBL_25385 or OCPOBL_27840.

cytidylyl molybdenum cofactor sulfurylation
- L-Cysteine + a [ThiI sulfur-carrier protein]-L-cysteine → L-Alanine + a ThiI persulfide in the cytosol. RXN-9787 (EC 2.8.1.7), encoded by OCPOBL_03725 or OCPOBL_25385 or OCPOBL_27840.
- 2 Reducedferredoxin + a ThiI persulfide + Adenylated-ThiS-Proteins → AMP + 2 Oxidizedferredoxin + a [ThiI sulfur-carrier protein]-L-cysteine + C-terminal Gly-NH-CH(2)-C(O)SH residue in the cytosol. RXN-9788 (EC 2.8.1.7), encoded by OCPOBL_03725 or OCPOBL_25385 or OCPOBL_27840.

INULIN-DEGRADATION
- H2O [cytosol] + ATP [cytosol] + (2,1-beta-D-fructan) [extracellular space] → Phosphate [cytosol] + H+ [cytosol] + ADP [cytosol] + (2,1-beta-D-fructan) [cytosol]. TRANS-RXNAVI-26732.ce.brachyexp.NYSTOSE_NYSTOSE, encoded by OCPOBL_02360 or OCPOBL_09795 or OCPOBL_11185 or OCPOBL_15530 or OCPOBL_18920 or OCPOBL_20580 or OCPOBL_27980 or OCPOBL_28195 or OCPOBL_28215.
- 11 H2O + (2,1-beta-D-fructan) → D-Glucose + 11 D-Fructose in the cytosol. inulinase, intracellular (EC 3.2.1.7), encoded by OCPOBL_02615.

choline degradation III
- Choline → Acetaldehyde + (CH3)3N in the cytosol. choline trimethylamine-lyase (acetaldehyde-forming) (EC 4.3.99.4), encoded by OCPOBL_06600.

5,6-dimethylbenzimidazole biosynthesis II (anaerobic)
- NADH + S-Adenosyl-L-methionine + AIR → Phosphate + H+ + NH3 + NAD + Formate + L-Methionine + 5'-Deoxyadenosine + 5-hydroxybenzimidazole in the cytosol. 5-hydroxybenzimidazole synthase (EC 4.1.99.23), encoded by OCPOBL_17875.

PWY-8095
- NADH + S-Adenosyl-L-methionine + AIR → Phosphate + H+ + NH3 + NAD + Formate + L-Methionine + 5'-Deoxyadenosine + 5-hydroxybenzimidazole in the cytosol. 5-hydroxybenzimidazole synthase (EC 4.1.99.23), encoded by OCPOBL_17875.

PWY-8096
- NADH + S-Adenosyl-L-methionine + AIR → Phosphate + H+ + NH3 + NAD + Formate + L-Methionine + 5'-Deoxyadenosine + 5-hydroxybenzimidazole in the cytosol. 5-hydroxybenzimidazole synthase (EC 4.1.99.23), encoded by OCPOBL_17875.

PWY-8097
- NADH + S-Adenosyl-L-methionine + AIR → Phosphate + H+ + NH3 + NAD + Formate + L-Methionine + 5'-Deoxyadenosine + 5-hydroxybenzimidazole in the cytosol. 5-hydroxybenzimidazole synthase (EC 4.1.99.23), encoded by OCPOBL_17875.

brassinolide biosynthesis II
- NAD + Isolithocholate ⇌ H+ + NADH + 3-Oxo-5beta-cholanate in the cytosol. 3beta-hydroxycholanate 3-dehydrogenase (NAD+) forming isoLCA (EC 1.1.1.391), encoded by OCPOBL_19790 or OCPOBL_27160 or OCPOBL_27470.
- NAD + 3beta,12alpha-dihydroxy-5beta-cholan-24-oate ⇌ H+ + NADH + (5beta,12alpha)-12-hydroxy-3-oxocholan-24-oate in the cytosol. 3beta-hydroxycholanate 3-dehydrogenase (NAD+) forming isoDCA (EC 1.1.1.391), encoded by OCPOBL_19790 or OCPOBL_27160 or OCPOBL_27470.

brassinolide biosynthesis I
- NAD + Isolithocholate ⇌ H+ + NADH + 3-Oxo-5beta-cholanate in the cytosol. 3beta-hydroxycholanate 3-dehydrogenase (NAD+) forming isoLCA (EC 1.1.1.391), encoded by OCPOBL_19790 or OCPOBL_27160 or OCPOBL_27470.
- NAD + 3beta,12alpha-dihydroxy-5beta-cholan-24-oate ⇌ H+ + NADH + (5beta,12alpha)-12-hydroxy-3-oxocholan-24-oate in the cytosol. 3beta-hydroxycholanate 3-dehydrogenase (NAD+) forming isoDCA (EC 1.1.1.391), encoded by OCPOBL_19790 or OCPOBL_27160 or OCPOBL_27470.

coenzyme B/coenzyme M regeneration IV (H2-dependent)
- CoM-S-S-CoB + 2 Oxidizedferredoxin + 2 H2 → H+ + CoM + HTP + 2 Reducedferredoxin in the cytosol. H2:CoB-CoM heterodisulfide,ferredoxin reductase (EC 1.8.98.5), encoded by OCPOBL_23125 and OCPOBL_23135.

coenzyme B/coenzyme M regeneration III (coenzyme F420-dependent)
- CoM-S-S-CoB + 2 Oxidizedferredoxin + 2 Reduced coenzyme F420 → H+ + CoM + HTP + 2 Reducedferredoxin + 2 Coenzyme F420-2-c0 in the cytosol. coenzyme F420:CoB-CoM heterodisulfide,ferredoxin reductase (EC 1.8.98.4), encoded by OCPOBL_23125 and OCPOBL_23135.

coenzyme B/coenzyme M regeneration II (ferredoxin-dependent)
- 3 H+ + CoM-S-S-CoB + 2 Reducedferredoxin → CoM + HTP + 2 Oxidizedferredoxin in the cytosol. ferredoxin:CoB-CoM heterodisulfide reductase (EC 1.8.7.3), encoded by OCPOBL_23125 and OCPOBL_23135.

coenzyme B/coenzyme M regeneration V (formate-dependent)
- H+ + 2 Formate + CoM-S-S-CoB + 2 Oxidizedferredoxin → 2 CO2 + CoM + HTP + 2 Reducedferredoxin in the cytosol. formate:CoB-CoM heterodisulfide,ferredoxin reductase (EC 1.8.98.6), encoded by OCPOBL_23125 and OCPOBL_23135.

sulfoquinovosyl diacylglycerides and sulfoquinovosyl glycerol degradation
- H2O + 1-(6-sulfo-alpha-D-quinovosyl)glycerol → Glycerol + 6-deoxy-6-sulfo-D-glucopyranose in the cytosol. sulfoquinovosidase (EC 3.2.1.199), encoded by OCPOBL_01080 or OCPOBL_25550.

sulfoquinovose degradation III
- 6-deoxy-6-sulfo-D-glucopyranose ⇌ 6-deoxy-6-sulfo-D-fructofuranose in the cytosol. sulfoquinovose isomerase (EC 5.3.1.31), no gene assigned.

sulfoquinovose degradation V
- 6-deoxy-6-sulfo-D-glucopyranose ⇌ 6-deoxy-6-sulfo-D-fructofuranose in the cytosol. sulfoquinovose isomerase (EC 5.3.1.31), no gene assigned.

NADP-RED-FD-NADH
- H+ + NADH + 2 NADP + 2 Reducedferredoxin → NAD + 2 NADPH + 2 Oxidizedferredoxin in the cytosol. Coupled NADP reduction via ferredoxin and NADH (Nfn) (EC 1.6.1.4), encoded by OCPOBL_08390.

pyruvate fermentation to propanoate II (acrylate pathway)
- NADH + Acrylyl-CoA → NAD + Propionyl-CoA in the cytosol. acryloyl-CoA reductase (EC 1.3.1.95), encoded by OCPOBL_18970.

NA-TRANSLOCATING-RNF
- H+ [cytosol] + NAD [cytosol] + 2 Na+ [cytosol] + 2 Reducedferredoxin [cytosol] → NADH [cytosol] + 2 Na+ [extracellular space] + 2 Oxidizedferredoxin [cytosol]. Na(+)-translocating ferredoxin:NAD(+) oxidoreductase complex, encoded by OCPOBL_06210 and OCPOBL_06215 and OCPOBL_06220 and OCPOBL_06225 and OCPOBL_06230 and OCPOBL_06235.

(1,4)-beta-D-xylan degradation
- 9 H2O + Xylan-b-1-4-e0 → 10 Xylose in the extracellular space. Extracellular xylooligosaccharide degradation (EC 3.2.1.37), encoded by OCPOBL_15675 or OCPOBL_25205.

trehalose biosynthesis V
- H2O + Glycogen → Maltose + Amylotriose in the extracellular space. debranching enzyme, glycogen α-1,6-glucanohydrolase (EC 3.2.1.68), encoded by OCPOBL_10205.